One subsystem of Path2Models BMID000000141838, a genome-scale metabolic model of Geodermatophilus obscurus (strain ATCC 25078 / DSM 43160 / JCM 3152 / G-20): 32 reactions and 71 genes.
The model assigns no subsystems; reactions are grouped by the KEGG pathway of their KEGG reaction, so a group may be only a fragment of its pathway. Arrows are two-way because the pipeline did not curate directions.

1. isocitrate hydro-lyase (cis-aconitate-forming), EC 4.2.1.3
   H2O + cis-aconitate(3-) ⇌ isocitrate(3-)  (intracellular)
   Genes: Gobs_2080

2. citrate hydro-lyase (cis-aconitate-forming), EC 4.2.1.3, 4.2.1.4
   H2O + cis-aconitate(3-) ⇌ citrate  (intracellular)
   Genes: Gobs_2080 or MetaCyc_GI00_2108_MONOMER or MetaCyc_GI00_2859_MONOMER

3. acetyl-CoA:oxaloacetate C-acetyltransferase (thioester-hydrolysing), EC 2.3.3.1, 2.3.3.3, 4.1.3.7
   H2O + acetyl-CoA(4-) + oxaloacetate ⇌ H(+) + CoA + citrate  (intracellular)
   Genes: Gobs_0830 or Gobs_0999 or Gobs_1137 or Gobs_4340 or MetaCyc_GI00_844_MONOMER or MetaCyc_GI00_1017_MONOMER

4. Acetyl-CoA:acetyl-CoA C-acetyltransferase, EC 2.3.1.16, 2.3.1.9
   CoA + acetoacetyl-CoA(4-) ⇌ 2 acetyl-CoA(4-)  (intracellular)
   Genes: Gobs_0306 or Gobs_0929 or Gobs_3827 or Gobs_4111

5. acetyl-CoA:glyoxylate C-acetyltransferase (thioester-hydrolysing, carboxymethyl-forming), EC 2.3.3.9, 4.1.3.2
   H2O + acetyl-CoA(4-) + glyoxylate ⇌ H(+) + CoA + (S)-malate  (intracellular)
   Genes: Gobs_4798 or MetaCyc_GI00_4857_MONOMER

6. (S)-malate:NAD+ oxidoreductase, EC 1.1.1.299, 1.1.1.37, 1.1.1.38
   H(+) + NADH(2-) + oxaloacetate ⇌ NAD(+) + (S)-malate  (intracellular)
   Genes: Gobs_4414 or MetaCyc_GI00_2428_MONOMER or MetaCyc_GI00_3288_MONOMER

7. Formate:NAD+ oxidoreductase, EC 1.2.1.2
   formate + NAD(+) ⇌ NADH(2-) + CO(2)  (intracellular)
   Genes: Gobs_0343 or Gobs_0344 or Gobs_0345

8. ethylmalonyl-CoA:NADP+ oxidoreductase (decarboxylating), EC 1.3.1.85
   CO(2) + crotonoyl-CoA(4-) + NADPH ⇌ (2S)-ethylmalonyl-CoA + NADP(+)  (intracellular)
   Genes: Gobs_4114

9. (2S)-ethylmalonyl-CoA epimerase, EC 5.1.99.1
   (2S)-ethylmalonyl-CoA ⇌ (S)-ethylmalonyl-CoA  (intracellular)
   Genes: Gobs_4113

10. (2R)-ethylmalonyl-CoA CoA-carbonylmutase
   (S)-ethylmalonyl-CoA ⇌ methylsuccinyl-CoA  (intracellular)
   Genes: Gobs_4128

11. (R)-3-Hydroxybutanoyl-CoA:NADP+ oxidoreductase, EC 1.1.1.36
   H(+) + acetoacetyl-CoA(4-) + NADPH ⇌ (R)-3-hydroxybutanoyl-CoA(4-) + NADP(+)  (intracellular)
   Genes: Gobs_2422

12. (3R)-3-Hydroxybutanoyl-CoA hydro-lyase, EC 1.1.1.36, 4.2.1.55
   H2O + crotonoyl-CoA(4-) ⇌ (R)-3-hydroxybutanoyl-CoA(4-)  (intracellular)

13. glycolate:NADP+ oxidoreductase, EC 1.1.1.26, 1.1.1.79
   H(+) + NADPH + glyoxylate ⇌ glycolate + NADP(+)  (intracellular)
   Genes: Gobs_0127 or Gobs_0250 or Gobs_4799 or Gobs_4800 or Gobs_4801

14. Glycolate:oxygen 2-oxidoreductase, EC 1.1.3.-, 1.1.3.15
   hydrogen peroxide + glyoxylate ⇌ glycolate + dioxygen  (intracellular)
   Genes: Gobs_0127 or Gobs_0250 or Gobs_4799 or Gobs_4800 or Gobs_4801

15. 2-Phosphoglycolate phosphohydrolase, EC 3.1.3.18
   H2O + 2-phosphonatoglycolate(3-) ⇌ glycolate + phosphate  (intracellular)
   Genes: Gobs_0568

16. Glycolate:NAD+ oxidoreductase, EC 1.1.1.26, 1.1.1.29, 1.1.1.79
   H(+) + NADH(2-) + glyoxylate ⇌ glycolate + NAD(+)  (intracellular)
   Genes: Gobs_0127 or Gobs_0250 or Gobs_4799 or Gobs_4800 or Gobs_4801

17. glycolate:acceptor 2-oxidoreductase, EC 1.1.99.14
   AH2 + glyoxylate ⇌ glycolate + an oxidized electron acceptor  (intracellular)
   Genes: Gobs_0127 or Gobs_0250 or Gobs_4799 or Gobs_4800 or Gobs_4801

18. glycine synthase, EC 1.4.4.2, 1.8.1.4, 2.1.2.10
   glycine + (6S)-5,6,7,8-tetrahydrofolate + NAD(+) ⇌ NADH(2-) + CO(2) + NH4(+) + (6R)-5,10-methylenetetrahydrofolate  (intracellular)
   Genes: Gobs_2727 or Gobs_3357 or MetaCyc_GI00_2994_MONOMER

19. 5,10-Methylenetetrahydrofolate:glycine hydroxymethyltransferase, EC 2.1.2.1
   (6R)-5,10-methylenetetrahydrofolate + H2O + glycine ⇌ L-serine + (6S)-5,6,7,8-tetrahydrofolate  (intracellular)
   Genes: Gobs_2884 or Gobs_3314 or Gobs_3357 or MetaCyc_GI00_2913_MONOMER or MetaCyc_GI00_3352_MONOMER

20. L-Serine:glyoxylate aminotransferase, EC 2.6.1.45
   L-serine + glyoxylate ⇌ glycine + 3-hydroxypyruvate  (intracellular)
   Genes: Gobs_2884 or Gobs_3314

21. hydroxypyruvate aldose-ketose-isomerase, EC 5.3.1.22
   3-hydroxypyruvate ⇌ 2-hydroxy-3-oxopropanoate  (intracellular)
   Genes: Gobs_2758 or Gobs_2842 or MetaCyc_GI00_2871_MONOMER

22. 10-Formyltetrahydrofolate amidohydrolase, EC 3.5.1.10
   H2O + 10-formyltetrahydrofolate(2-) ⇌ H(+) + formate + (6S)-5,6,7,8-tetrahydrofolate  (intracellular)
   Genes: Gobs_2122 or Gobs_2873 or Gobs_2891 or MetaCyc_GI00_2150_MONOMER or MetaCyc_GI00_2902_MONOMER or MetaCyc_GI00_2920_MONOMER

23. Formamide amidohydrolase, EC 3.5.1.49
   formamide + H2O ⇌ NH4(+) + formate  (intracellular)
   Genes: Gobs_2158 or MetaCyc_GI00_1992_MONOMER or MetaCyc_GI00_2185_MONOMER or MetaCyc_GI00_2186_MONOMER

24. L-Glutamate:ammonia ligase (ADP-forming), EC 6.3.1.2
   H(+) + L-glutamine zwitterion + ADP + phosphate ⇌ NH4(+) + ATP + L-glutamate  (intracellular)
   Genes: Gobs_3373 or Gobs_3398 or MetaCyc_GI00_3411_MONOMER or MetaCyc_GI00_3436_MONOMER

25. L-glutamate:ferredoxin oxidoreductase (transaminating), EC 1.4.7.1
   2 H(+) + 2 reduced ferredoxin + 2-oxoglutarate + L-glutamine zwitterion ⇌ 2 oxidized ferredoxin + 2 L-glutamate  (intracellular)
   Genes: MetaCyc_GI00_2180_MONOMER or MetaCyc_GI00_3251_MONOMER

26. D-Ribulose 1,5-bisphosphate oxygenase, EC 4.1.1.-, 4.1.1.39
   2 H(+) + 3-phospho-D-glycerate + 2-phosphonatoglycolate(3-) ⇌ D-ribulose 1,5-bisphosphate(4-) + dioxygen  (intracellular)
   Genes: Gobs_1448 or Gobs_2026 or Gobs_2133

27. hydrogen-peroxide:hydrogen-peroxide oxidoreductase, EC 1.11.1.21, 1.11.1.6
   2 H2O + dioxygen ⇌ 2 hydrogen peroxide  (intracellular)
   Genes: Gobs_2125 or MetaCyc_GI00_227_MONOMER or MetaCyc_GI00_2153_MONOMER

28. ATP:(R)-glycerate 3-phosphotransferase, EC 2.7.1.31
   H(+) + 3-phospho-D-glycerate + ADP ⇌ D-glycerate + ATP  (intracellular)
   Genes: Gobs_1476 or MetaCyc_GI00_1500_MONOMER

29. (R)-Methylmalonyl-CoA CoA-carbonylmutase, EC 5.4.99.2
   succinyl-CoA(5-) ⇌ (R)-methylmalonyl-CoA(5-)  (intracellular)
   Genes: Gobs_2225 or Gobs_4373 or Gobs_4374

30. Methylmalonyl-CoA epimerase, EC 5.1.99.1
   (R)-methylmalonyl-CoA(5-) ⇌ (S)-methylmalonyl-CoA(5-)  (intracellular)
   Genes: Gobs_4113

31. Propanoyl-CoA:carbon-dioxide ligase (ADP-forming), EC 6.4.1.3
   H(+) + (S)-methylmalonyl-CoA(5-) + ADP + phosphate ⇌ ATP + bicarbonate + propionyl-CoA(4-)  (intracellular)
   Genes: Gobs_4364

32. 4-hydroxy-2-oxoglutarate glyoxylate-lyase (pyruvate-forming), EC 4.1.1.3, 4.1.2.14, 4.1.3.16
   pyruvate + glyoxylate ⇌ 4-hydroxy-2-oxoglutarate(2-)  (intracellular)
   Genes: Gobs_2435 or MetaCyc_GI00_2463_MONOMER

Genes: Gobs_2080, MetaCyc_GI00_2108_MONOMER, MetaCyc_GI00_2859_MONOMER, Gobs_0830, Gobs_0999, Gobs_1137, Gobs_4340, MetaCyc_GI00_844_MONOMER, MetaCyc_GI00_1017_MONOMER, Gobs_4414, MetaCyc_GI00_2428_MONOMER, MetaCyc_GI00_3288_MONOMER, Gobs_0306, Gobs_0929, Gobs_3827, Gobs_4111, Gobs_3373, Gobs_3398, MetaCyc_GI00_3411_MONOMER, MetaCyc_GI00_3436_MONOMER, Gobs_1476, MetaCyc_GI00_1500_MONOMER, Gobs_2884, Gobs_3314, Gobs_3357, MetaCyc_GI00_2913_MONOMER, MetaCyc_GI00_3352_MONOMER, Gobs_2225, Gobs_4373, Gobs_4374, Gobs_4113, Gobs_4364, Gobs_4798, MetaCyc_GI00_4857_MONOMER, Gobs_2758, Gobs_2842, MetaCyc_GI00_2871_MONOMER, Gobs_2435, MetaCyc_GI00_2463_MONOMER, Gobs_2158, MetaCyc_GI00_1992_MONOMER, MetaCyc_GI00_2185_MONOMER, MetaCyc_GI00_2186_MONOMER, Gobs_2122, Gobs_2873, Gobs_2891, MetaCyc_GI00_2150_MONOMER, MetaCyc_GI00_2902_MONOMER, MetaCyc_GI00_2920_MONOMER, Gobs_0127, Gobs_0250, Gobs_4799, Gobs_4800, Gobs_4801, Gobs_0343, Gobs_0344, Gobs_0345, Gobs_1448, Gobs_2026, Gobs_2133, Gobs_0568, Gobs_2422, Gobs_4114, Gobs_4128, Gobs_2727, MetaCyc_GI00_2994_MONOMER, Gobs_2125, MetaCyc_GI00_227_MONOMER, MetaCyc_GI00_2153_MONOMER, MetaCyc_GI00_2180_MONOMER, MetaCyc_GI00_3251_MONOMER

Subsystem: Glyoxylate and dicarboxylate metabolism